One subsystem of AGORA2 Gardnerella vaginalis 14019 MetR, a genome-scale metabolic model of Gardnerella vaginalis 14019 MetR, version 2.01: 8 reactions and 6 genes.
Reactions are grouped by the subsystem they have in other AGORA2 strains.

reaction | equation | compartment | EC | gene rule | PMID
acyl-carrier protein synthase | apoprotein + CoA => acyl carrier protein + H+ + adenosine 3,5-bismonophosphate(4-) | cytoplasm | 2.7.8.7 | AM507_RS01725 | -
2 dehydropantoate 2 reductase | 2-Dehydropantoate + H+ + NADPH <=> NADP+ + (R)-Pantoate | cytoplasm | 1.1.1.169 | AM507_RS00020 | -
Pantothenate Kinase | ATP + (R)-Pantothenate => D-4-Phosphopantothenate + ADP + H+ | cytoplasm | 2.7.1.33 | AM507_RS04930 | -
Phosphopantothenate-Cysteine Ligase | D-4-Phosphopantothenate + ATP + L-cysteine => N-((R)-4-Phosphopantothenoyl)-L-cysteine + AMP + H+ + Diphosphate | cytoplasm | 6.3.2.-, 6.3.2.5 | - | -
Phosphopantothenoylcysteine Decarboxylase | N-((R)-4-Phosphopantothenoyl)-L-cysteine + H+ => CO2 + Pantetheine 4-phosphate | cytoplasm | 4.1.1.36 | - | -
Phosphopantetheine Adenylyltransferase (Ec 2.7.7.3) | ATP + H+ + Pantetheine 4-phosphate => Dephospho-CoA + Diphosphate | cytoplasm | - | AM507_RS02165 | -
Dephospho Coenzyme A Kinase | ATP + Dephospho-CoA => ADP + CoA + H+ | cytoplasm | 2.7.1.24 | AM507_RS05205 or AM507_RS05195 | -
Dephospho Coenzyme A Nucleotidohydrolase | Dephospho-CoA + H2O <=> AMP + 2 H+ + Pantetheine 4-phosphate | cytoplasm | 3.6.1.9 | - | -

Subsystem: CoA synthesis